One carbon pool by folate - Mesorhizobium sp. 131-2-1
KEGG pathway mesx00670
Organism: Mesorhizobium sp. 131-2-1
Genes are placed on KEGG's reference pathway by orthology. The organism may not use every step.
Only part of this genome's gene assignments is listed here.
Class: Metabolism > Metabolism of cofactors and vitamins

Cysteine biosynthesis, homocysteine + serine => cysteine (module M00338, complete in this genome):
1) L-Serine + L-Homocysteine => L-Cystathionine. L-Serine + L-Homocysteine <=> L-Cystathionine + H2O (R01290, EC 4.2.1.22). Catalysed by cystathionine beta-synthase: MesoLj131a_07910.
2) L-Cystathionine => L-Cysteine. L-Cystathionine + H2O <=> L-Cysteine + Ammonia + 2-Oxobutanoate (R01001, EC 4.4.1.1). Catalysed by cystathionine gamma-lyase: MesoLj131a_07900, MesoLj131a_26280.

C1-unit interconversion, prokaryotes (module M00140, partly present):
1) Tetrahydrofolate <=> 5,10-Methylenetetrahydrofolate. Reaction R00945.
2) 5,10-Methylenetetrahydrofolate <=> 5,10-Methenyltetrahydrofolate. 5,10-Methylenetetrahydrofolate + NADP+ <=> 5,10-Methenyltetrahydrofolate + NADPH (R01220, EC 1.5.1.5). Catalysed by methylenetetrahydrofolate dehydrogenase (NADP+) / methenyltetrahydrofolate cyclohydrolase: folD_1 (MesoLj131a_55400), folD_2 (MesoLj131a_58720).
3) 5,10-Methenyltetrahydrofolate <=> 10-Formyltetrahydrofolate. 5,10-Methenyltetrahydrofolate + H2O <=> 10-Formyltetrahydrofolate + H+ (R01655, EC 3.5.4.9). Catalysed by methylenetetrahydrofolate dehydrogenase (NADP+) / methenyltetrahydrofolate cyclohydrolase: folD_1, folD_2.
4) 10-Formyltetrahydrofolate <=> Tetrahydrofolate. Tetrahydrofolate + Formate + ATP <=> ADP + Orthophosphate + 10-Formyltetrahydrofolate (R00943, EC 6.3.4.3). Catalysed by formate--tetrahydrofolate ligase: fhs (MesoLj131a_21270).

Further reactions:
- Choline => Betaine aldehyde. Choline + Acceptor <=> Betaine aldehyde + Reduced acceptor (R01025, EC 1.1.99.1). Catalysed by choline dehydrogenase: betA (MesoLj131a_49550).
- S-Adenosyl-L-homocysteine => L-Homocysteine. S-Adenosyl-L-homocysteine + H2O <=> Adenosine + L-Homocysteine (R00192, EC 3.13.2.1). Catalysed by adenosylhomocysteinase: ahcY (MesoLj131a_05800).
- Tetrahydrofolate <=> 5,10-Methylenetetrahydrofolate. [Protein]-S8-aminomethyldihydrolipoyllysine + Tetrahydrofolate <=> Dihydrolipoylprotein + 5,10-Methylenetetrahydrofolate + Ammonia (R04125, EC 2.1.2.10). Catalysed by glycine cleavage system T protein (aminomethyltransferase): MesoLj131a_31600.
- 5,10-Methenyltetrahydrofolate => Folinic acid. Folinic acid <=> 5,10-Methenyltetrahydrofolate + H2O (R02300, EC 2.1.2.10). Catalysed by glycine cleavage system T protein (aminomethyltransferase): MesoLj131a_31600.
- 5,10-Methenyltetrahydrofolate => Tetrahydrofolate. 5'-Phosphoribosylglycinamide + 5,10-Methenyltetrahydrofolate + H2O <=> 5'-Phosphoribosyl-N-formylglycinamide + Tetrahydrofolate (R04326, EC 2.1.2.2). Catalysed by phosphoribosylglycinamide formyltransferase 1: purN (MesoLj131a_46230).
- 10-Formyltetrahydrofolate <=> Tetrahydrofolate. 10-Formyltetrahydrofolate + 5'-Phosphoribosylglycinamide <=> Tetrahydrofolate + 5'-Phosphoribosyl-N-formylglycinamide (R04325, EC 2.1.2.2). Catalysed by phosphoribosylglycinamide formyltransferase 1: purN.
- 10-Formyltetrahydrofolate <=> Tetrahydrofolate. 10-Formyltetrahydrofolate + 1-(5'-Phosphoribosyl)-5-amino-4-imidazolecarboxamide <=> Tetrahydrofolate + 1-(5'-Phosphoribosyl)-5-formamido-4-imidazolecarboxamide (R04560, EC 2.1.2.3). Catalysed by phosphoribosylaminoimidazolecarboxamide formyltransferase / IMP cyclohydrolase: purH (MesoLj131a_11050).

Modules complete in this genome:
- Cysteine biosynthesis, homocysteine + serine => cysteine (M00338)
